A KEGG organism pathway
Organism: Burkholderia mallei 23344 (Prokaryotes > Bacteria > Betaproteobacteria > Burkholderia)
Projected from a reference pathway through KEGG orthologs, so not all of it need apply to this organism.

Reaction sequence 1:
(1) Sulfate => Adenylyl sulfate. ATP + Sulfate <=> Diphosphate + Adenylyl sulfate (R00529, EC 2.7.7.4). Catalysed by sulfate adenylyltransferase subunit 1: cysN (DM55_2029); sulfate adenylyltransferase subunit 2: cysD (DM55_2028), cysD (DM55_268).
(2) Adenylyl sulfate => 3'-Phosphoadenylyl sulfate. ATP + Adenylyl sulfate <=> ADP + 3'-Phosphoadenylyl sulfate (R00509, EC 2.7.1.25). Catalysed by adenylylsulfate kinase: cysC (DM55_2007), cysC (DM55_285), cysC (DM55_3560).
(3) 3'-Phosphoadenylyl sulfate => Sulfite. Thioredoxin + 3'-Phosphoadenylyl sulfate <=> Thioredoxin disulfide + Sulfite + Adenosine 3',5'-bisphosphate (R02021, EC 1.8.4.8). Catalysed by phosphoadenosine phosphosulfate reductase: DM55_2027.
(4) Sulfite => Hydrogen sulfide. Hydrogen sulfide + 3 NADP+ + 3 H2O <=> Sulfite + 3 NADPH + 3 H+ (R00858, EC 1.8.1.2). Catalysed by sulfite reductase (NADPH) flavoprotein alpha-component: DM55_4578, DM55_4659; sulfite reductase (NADPH) hemoprotein beta-component: DM55_2025, DM55_2706.

The pathway described above: Sulfur cycle - Burkholderia mallei 23344
KEGG pathway bmal01320
Class: Pathway map

Modules complete in this genome:
- Assimilatory sulfate reduction, sulfate => H2S (M00176)
